Propanoate metabolism in an organism or community that the file does not name
Subsystem of Shewanella_sp_NWS_MAG_00001_testmultiplegenomes (TheMEMOLab/SalmonMicrobialGenomeAtlas_SMGA), a genome-scale metabolic model of an organism or community that the file does not name. It holds 7 reactions and 10 genes.

reaction | equation | compartment | EC | gene rule | PMID
AACOAT: Acetoacetyl Coenzyme A:Acetate Coa-Transferase | Acetoacetate + ATP + Coenzyme A -> Acetoacetyl-CoA + AMP + Diphosphate | cytosol | 6.2.1.16 | Shewanella_sp._NWS_MAG_00001__testmultiplegenomes.RAST.CDS.531 or Shewanella_sp._NWS_MAG_00001__testmultiplegenomes.RAST.CDS.1257 or Shewanella_sp._NWS_MAG_00001__testmultiplegenomes.RAST.CDS.3405 | -
ACOAR: Acylyl-CoA reductase | proton + Nicotinamide adenine dinucleotide phosphate - reduced + acryloyl-CoA(4-) <-> Nicotinamide adenine dinucleotide phosphate + Propanoyl-CoA | cytosol | - | Shewanella_sp._NWS_MAG_00001__testmultiplegenomes.RAST.CDS.3443 | -
MCITS: 2-Methylcitrate Synthase | Water + Oxaloacetate + Propanoyl-CoA -> 2-methylcitrate(3-) + Coenzyme A + proton | cytosol | 2.3.3.5 | Shewanella_sp._NWS_MAG_00001__testmultiplegenomes.RAST.CDS.1494 | -
MCITD: 2-methylcitrate dehydratase | 2-methylcitrate(3-) -> (Z)-but-2-ene-1,2,3-tricarboxylate + Water | cytosol | 4.2.1.79 | Shewanella_sp._NWS_MAG_00001__testmultiplegenomes.RAST.CDS.1493 | -
MICITDr: 2-Methylisocitrate Dehydratase | (Z)-but-2-ene-1,2,3-tricarboxylate + Water <-> (2S,3R)-3-hydroxybutane-1,2,3-tricarboxylate | cytosol | 4.2.1.99 | Shewanella_sp._NWS_MAG_00001__testmultiplegenomes.RAST.CDS.3412 | -
PTA2: Phosphate acetyltransferase | hydrogenphosphate + Propanoyl-CoA -> Coenzyme A + Propanoyl phosphate | cytosol | 2.3.1.222, 2.3.1.8 | Shewanella_sp._NWS_MAG_00001__testmultiplegenomes.RAST.CDS.1343 or Shewanella_sp._NWS_MAG_00001__testmultiplegenomes.RAST.CDS.2488 | -
OBTFL: 2-Oxobutanoate formate lyase | 2-Oxobutanoate + Coenzyme A -> Formate + Propanoyl-CoA | cytosol | 2.3.1, 2.3.1.54 | Shewanella_sp._NWS_MAG_00001__testmultiplegenomes.RAST.CDS.2492 | -

Genes: Shewanella_sp._NWS_MAG_00001__testmultiplegenomes.RAST.CDS.531, Shewanella_sp._NWS_MAG_00001__testmultiplegenomes.RAST.CDS.1257, Shewanella_sp._NWS_MAG_00001__testmultiplegenomes.RAST.CDS.3405, Shewanella_sp._NWS_MAG_00001__testmultiplegenomes.RAST.CDS.3443, Shewanella_sp._NWS_MAG_00001__testmultiplegenomes.RAST.CDS.1493, Shewanella_sp._NWS_MAG_00001__testmultiplegenomes.RAST.CDS.1494, Shewanella_sp._NWS_MAG_00001__testmultiplegenomes.RAST.CDS.3412, Shewanella_sp._NWS_MAG_00001__testmultiplegenomes.RAST.CDS.2492, Shewanella_sp._NWS_MAG_00001__testmultiplegenomes.RAST.CDS.1343, Shewanella_sp._NWS_MAG_00001__testmultiplegenomes.RAST.CDS.2488